One subsystem of CP076683 (sDiegoMart/coralme), a genome-scale metabolic model of an organism or community that the file does not name: 15 reactions and 15 genes.
The model file names no subsystems; reactions are grouped by the subsystem or pathway that their identifiers have in BiGG, VMH, KEGG or MetaCyc, so a group may be only a fragment of its pathway.

1. Aspartate kinase, EC 2.7.2.4
   ATP + L-Aspartate <=> ADP + 4-Phospho-L-aspartate  (cytosol)
   Genes: G_PA14_52580 [KQ248_12885]

2. Aspartate-semialdehyde dehydrogenase, EC 1.2.1.11
   Phosphate + NADP+ + L-Aspartate 4-semialdehyde <=> H+ + NADPH + 4-Phospho-L-aspartate  (cytosol)
   Genes: G_PA14_23800 [KQ248_13185]

3. Homoserine kinase, EC 2.7.1.39, 3.1.3.3
   ATP + L-Homoserine => ADP + H+ + O-Phospho-L-homoserine  (cytosol)
   Genes: G_PA14_72510 [KQ248_03400] or G_PA14_41830 [KQ248_14040]

4. Threonine synthase, EC 4.2.3.1
   H2O + O-Phospho-L-homoserine => Phosphate + L-Threonine  (cytosol)
   Genes: G_PA14_16090 [KQ248_20780]

5. Succinyl-diaminopimelate desuccinylase, EC 3.5.1.18
   H2O + N-Succinyl-LL-2,6-diaminoheptanedioate => Succinate + LL-2,6-Diaminoheptanedioate  (cytosol)
   Genes: G_PA14_49380 [KQ248_19125]

6. Diaminopimelate epimerase, EC 5.1.1.7
   LL-2,6-Diaminoheptanedioate <=> Meso-2,6-Diaminoheptanedioate  (cytosol)
   Genes: G_PA14_69690 [KQ248_01640]

7. Diaminopimelate decarboxylase, EC 4.1.1.20
   H+ + Meso-2,6-Diaminoheptanedioate => CO2 + L-Lysine  (cytosol)
   Genes: G_PA14_69670 [KQ248_01635]

8. Lysine decarboxylase, EC 4.1.1.18, 4.1.1.19
   H+ + L-Lysine => CO2 + 1,5-Diaminopentane  (cytosol)
   Genes: G_PA14_41020 [KQ248_16400]

9. Succinyldiaminopimelate transaminase, EC 2.6.1.17, 2.6.1.11
   2-Oxoglutarate + N-Succinyl-LL-2,6-diaminoheptanedioate <=> L-Glutamate + N-Succinyl-2-L-amino-6-oxoheptanedioate  (cytosol)
   Genes: G_PA14_17030 [KQ248_19085]

10. L-2-amino-3-oxobutanoate decarboxylation (spontaneous), EC 1.1.1.381
   H+ + L-2-Amino-3-oxobutanoate => CO2 + Aminoacetone  (cytosol)
   Genes: G_PA_s0001 [PA_s0001]

11. Aminopropanol dehydrogenase reversible, EC 1.1.1.75, 2.3.1.37
   H+ + NADH + Aminoacetone <=> NAD+ + 1-Aminopropan-2-ol  (cytosol)

12. Homoserine dehydrogenase (NADPH), EC 1.1.1.3
   NADP+ + L-Homoserine <=> H+ + NADPH + L-Aspartate 4-semialdehyde  (cytosol)
   Genes: G_PA14_16070 [KQ248_20785]

13. Dihydrodipicolinate synthase, EC 2.5.1.72, 4.3.3.7
   Pyruvate + L-Aspartate 4-semialdehyde => 2 H2O + H+ + 2,3-Dihydrodipicolinate  (cytosol)
   Genes: G_PA14_51270 [KQ248_18860]

14. Dihydrodipicolinate reductase (NADPH), EC 1.3.1.26, 1.17.1.8
   H+ + NADPH + 2,3-Dihydrodipicolinate => NADP+ + 2,3,4,5-Tetrahydrodipicolinate  (cytosol)
   Genes: G_PA14_62940 [KQ248_21565]

15. Tetrahydrodipicolinate succinylase, EC 2.3.1.117
   H2O + Succinyl-CoA + 2,3,4,5-Tetrahydrodipicolinate => CoA + N-Succinyl-2-L-amino-6-oxoheptanedioate  (cytosol)
   Genes: G_PA14_16950 [KQ248_19105]

Subsystem: Threonine and Lysine Metabolism